Path2Models BMID000000142485: Reactions with no subsystem
Organism: Mycoplasma mycoides subsp. mycoides SC (strain Gladysdale)
4 reactions and 5 genes.

1. pyruvate:NAD+ 2-oxidoreductase (CoA-acetylating), EC 1.2.1.-, 1.2.1.51, 1.2.4.1, 1.8.1.4, 2.3.1.12
   CoA + pyruvate + NAD(+) <=> NADH(2-) + CO(2) + acetyl-CoA(4-)  (intracellular)
   Genes: MMS_A0298 or MMS_A0299 or MMS_A0300 or MMS_A0301 or MMS_A0596

2. 2-Oxoglutarate dehydrogenase complex, EC 1.2.1.52, 1.2.4.2, 1.8.1.4, 2.3.1.61
   CoA + 2-oxoglutarate + NAD(+) <=> NADH(2-) + CO(2) + succinyl-CoA(5-)  (intracellular)
   Genes: MMS_A0301 or MMS_A0596

3. 2-oxoglutarate:[dihydrolipoyllysine-residue succinyltransferase]-lipoyllysine 2-oxidoreductase (decarboxylating, acceptor-succinylating), EC 1.2.4.2
   2 H(+) + 2-oxoglutarate + Enzyme N6-(lipoyl)lysine <=> CO(2) + [Dihydrolipoyllysine-residue succinyltransferase] S-succinyldihydrolipoyllysine  (intracellular)
   Genes: MMS_A0301 or MMS_A0596

4. BIOMASS_REACTION
   glycine + L-tyrosine zwitterion + L-aspartate(1-) + L-lysinium(1+) + L-threonine zwitterion + L-isoleucine zwitterion + L-leucine zwitterion + L-valine zwitterion + L-argininium(1+) + L-asparagine zwitterion + glutamate(1-) + L-glutamine zwitterion + L-proline + L-histidine zwitterion + L-alanine zwitterion + L-serine + L-cysteine zwitterion + L-methionine zwitterion + L-phenylalanine + L-tryptophan zwitterion + AMP + GMP(3-) + CMP + UMP(2-) + dAMP + dGMP(2-) + dCMP(2-) + dTMP + glycogen + ATP => ADP + phosphate + biomass  (biomass)

Genes: MMS_A0298, MMS_A0299, MMS_A0300, MMS_A0301, MMS_A0596